# Gluconeogenesis from L-Malic Acid (PW684924)

Organism: Fusobacterium varium ATCC 27725
Category: Metabolic
Propagated by homology from PW000819

## Description
Gluconeogenesis from L-malic acid starts from the introduction of L-malic acid into cytoplasm either through a C4 dicarboxylate / orotate:H+ symporter or a dicarboxylate transporter (succinic acid antiporter). L-malic acid is then metabolized through 3 possible ways: NAD driven malate dehydrogenase resulting in oxalacetic acid, NADP driven malate dehydrogenase B resulting pyruvic acid or malate dehydrogenase, NAD-requiring resulting in pyruvic acid. Oxalacetic acid is processed by phosphoenolpyruvate carboxykinase (ATP driven) while pyruvic acid is processed by phosphoenolpyruvate synthetase resulting in phosphoenolpyruvic acid. This compound is dehydrated by enolase resulting in an 2-phosphoglyceric acid which is then isomerized by 2,3-bisphosphoglycerate-independent phosphoglycerate mutase resulting in a 3-phosphoglyceric acid which is phosphorylated by an ATP driven phosphoglycerate kinase resulting in a glyceric acid 1,3-biphosphate. This compound undergoes an NADH driven glyceraldehyde 3-phosphate dehydrogenase reaction resulting in a D-Glyceraldehyde 3-phosphate which is first isomerized into dihydroxyacetone phosphate through an triosephosphate isomerase. D-glyceraldehyde 3-phosphate and Dihydroxyacetone phosphate react through a fructose biphosphate aldolase protein complex resulting in a fructose 1,6-biphosphate. Fructose 1,6-biphosphateis is metabolized by a fructose-1,6-bisphosphatase resulting in a Beta-D-fructofuranose 6-phosphate which is then isomerized into a Beta-D-glucose 6-phosphate through a glucose-6-phosphate isomerase.